A KEGG organism pathway
Organism: Mycobacterium tuberculosis F11 (Prokaryotes > Bacteria > Actinomycetota > Mycobacterium)
Genes are placed on KEGG's reference pathway by orthology. The organism may not use every step.

Reactions
- 5-Fluoromuconolactone => 2-Maleylacetate. 5-Fluoromuconolactone + H2O <=> 2-Maleylacetate + Hydrofluoric acid (R08120, EC 3.1.1.45). Catalysed by carboxymethylenebutenolidase: TBFG_12091.
- 4-Fluoromuconolactone => 2-Maleylacetate. 4-Fluoromuconolactone + H2O <=> 2-Maleylacetate + Hydrofluoric acid (R08121, EC 3.1.1.45). Catalysed by carboxymethylenebutenolidase: TBFG_12091.

Other genes on the map
- TBFG_12778: hypothetical alanine rich hydrolase

This pathway is Fluorobenzoate degradation - Mycobacterium tuberculosis F11.
KEGG pathway mtf00364
Class: Metabolism > Xenobiotics biodegradation and metabolism
